De Novo Triacylglycerol Biosynthesis TG(20:0/20:4(5Z,8Z,11Z,14Z)/24:0) (SMP0076267, PW077283)

Organism: Bos taurus
Category: Metabolite Pathway / Metabolic
Propagated by homology from SMP0019251

Description
A triglyceride (TG, triacylglycerol, TAG, or triacylglyceride) is an ester derived from glycerol and three fatty acids. Triglycerides are the main constituents of body fat in humans and other animals, as well as vegetable fat. They are also present in the blood to enable the bidirectional transference of adipose fat and blood glucose from the liver, and are a major component of human skin oils (Wikipedia). De novo biosynthesis of triglycerides is also known as the phosphatidic acid pathway, and it is mainly associated with the liver and adipose tissue. All membrane-localized enzymes are coloured dark green in the image. First, dihydroxyacetone phosphate (or glycerone phosphate) from glycolysis is used by the cytosolic enzyme glycerol-3-phosphate dehydrogenase [NAD(+)] to synthesize sn-glycerol 3-phosphate. Second, the mitochondrial outer membrane enzyme glycerol-3-phosphate acyltransferase esterifies an acyl-group to the sn-1 position of sn-glycerol 3-phosphate to form 1-acyl-sn-glycerol 3-phosphate (lysophosphatidic acid or LPA). The next three steps are localized to the endoplasmic reticulum membrane. The enzyme 1-acyl-sn-glycerol-3-phosphate acyltransferase converts LPA into phosphatidic acid (1,2-diacyl-sn-glycerol 3-phosphate) by esterifying an acyl-group to the sn-2 position of the glycerol backbone. Next, magnesium-dependent phosphatidate phosphatase catalyzes the conversion of phosphatidic acid into diacylglycerol. Last, the enzyme diacylglycerol O-acyltransferase synthesizes triacylglycerol from diacylglycerol and a fatty acyl-CoA.

Reactions
1. NADH + Dihydroxyacetone phosphate + Hydrogen Ion => NAD + Glycerol 3-phosphate; catalysed by Glycerol-3-phosphate dehydrogenase [NAD(+)], cytoplasmic (GPD1)
2. Eicosanoyl-CoA + Glycerol 3-phosphate => Coenzyme A + LPA(20:0/0:0); catalysed by Dihydroxyacetone phosphate acyltransferase (GNPAT)
3. Transport: LPA(20:0/0:0) [Mitochondrial Outer Membrane] => LPA(20:0/0:0) [Endoplasmic Reticulum Membrane]
4. LPA(20:0/0:0) + Arachidonyl-CoA => Coenzyme A + PA(20:0/20:4(5Z,8Z,11Z,14Z)); catalysed by 1-acyl-sn-glycerol-3-phosphate acyltransferase alpha (AGPAT1)
5. Water + PA(20:0/20:4(5Z,8Z,11Z,14Z)) => DG(20:0/20:4(5Z,8Z,11Z,14Z)/0:0) + Phosphate; catalysed by Lipin 1 (LPIN1)
6. Tetracosanoyl-CoA + DG(20:0/20:4(5Z,8Z,11Z,14Z)/0:0) => Coenzyme A + TG(20:0/20:4(5Z,8Z,11Z,14Z)/24:0); catalysed by Diacylglycerol O-acyltransferase 1 (DGAT1)

Linked pathways
Glycolysis via Dihydroxyacetone phosphate

Proteins
Glycerol-3-phosphate dehydrogenase [NAD(+)], cytoplasmic (GPD1, Q5EA88); Dihydroxyacetone phosphate acyltransferase (GNPAT, A4IF87); Lipin 1 (LPIN1, E1BPE8); Diacylglycerol O-acyltransferase 1 (DGAT1, Q8MK44); 1-acyl-sn-glycerol-3-phosphate acyltransferase alpha (AGPAT1, Q95JH2)

Metabolites
Arachidonyl-CoA; Coenzyme A; DG(20:0/20:4(5Z,8Z,11Z,14Z)/0:0); Dihydroxyacetone phosphate; Eicosanoyl-CoA; Glycerol 3-phosphate; Hydrogen Ion; LPA(20:0/0:0); NAD; NADH; PA(20:0/20:4(5Z,8Z,11Z,14Z)); Phosphate; TG(20:0/20:4(5Z,8Z,11Z,14Z)/24:0); Tetracosanoyl-CoA; Water

References
PMID 8944226, PMID 16305752, PMID 11860120, PMID 19393038, PMID 11827942, PMID 12077321